Methionine Metabolism in an organism or community that the file does not name
Subsystem of SRR9275321.asm1 (Gibbons-Lab/2021_microbiome_course_data), a genome-scale metabolic model of an organism or community that the file does not name. It holds 27 reactions and 16 genes.
The model file names no subsystems; reactions are grouped by the subsystem or pathway that their identifiers have in BiGG, VMH, KEGG or MetaCyc, so a group may be only a fragment of its pathway.

reaction | equation | compartment | EC | gene rule | PMID
ARD_1: Acireductone dioxygenase | 1,2-Dihydroxy-5-(methylthio)pent-1-en-3-one + O2 → 4-Methylthio-2-oxobutanoate + Formate + H+ | cytosol | 1.13.11.54 | - | -
ARAT: Methionine transaminase | 4-Methylthio-2-oxobutanoate + L-Glutamate ⇌ 2-Oxoglutarate + H+ + L-Methionine | cytosol | 2.6.1.5, 2.6.1.57 | k141_36_75 | -
METAT: Methionine adenosyltransferase | ATP + H2O + L-Methionine → S-Adenosyl-L-methionine + Phosphate + Diphosphate | cytosol | 2.5.1.6 | k141_33_135 | -
CYTOM: Cytosine 5 methyltransferase | S-Adenosyl-L-methionine + Cytosine ⇌ 5-Methylcytosine + S-Adenosyl-L-homocysteine + H+ | cytosol | 2.1.1.37 | k141_34_19 | -
AHCYSNS: S-adenosylhomocysteine nucleosidase | S-Adenosyl-L-homocysteine + H2O → Adenine + S-Ribosyl-L-homocysteine | cytosol | 3.2.2.9 | k141_33_182 or k141_36_105 | -
RHCCE: S-ribosylhomocysteine cleavage enzyme | S-Ribosyl-L-homocysteine → 4,5-dihydroxy-2,3-pentanedione + L-Homocysteine | cytosol | 4.4.1.21 | k141_33_186 | -
CYSTS: Cystathionine beta synthase | L-Homocysteine + L-Serine → L-Cystathionine + H2O | cytosol | 4.2.1.22 | k141_33_189 | -
CYSTGL: Cystathionine g lyase | L-Cystathionine + H2O → 2-Oxobutanoate + L-Cysteine + Ammonium | cytosol | 4.4.1.1 | k141_33_171 or k141_33_188 or k141_33_259 | -
METB1: Metb1 (rev) | O Acetyl L homoserine + L-Cysteine ⇌ Acetate + L-Cystathionine + H+ | cytosol | 2.5.1.48 | k141_33_171 or k141_33_188 | -
HCYSS2 | Acetate + H+ + L-Homocysteine + Sulfite + Oxidized thioredoxin → O Acetyl L homoserine + Reduced thioredoxin + Thiosulfate | cytosol | - | k141_33_71 | -
AHSERL: O acetylhomoserine  thiol  lyase | O Acetyl L homoserine + Methanethiol → Acetate + H+ + L-Methionine | cytosol | 2.5.1.49 | k141_33_71 or (k141_33_189 and k141_33_259) | -
METGL: Methionine g lyase | H2O + L-Methionine → 2-Oxobutanoate + Methanethiol + Ammonium | cytosol | 4.4.1.11 | k141_33_171 or k141_33_188 or k141_33_71 | -
MS_1 | L-Homocysteine + 5 Methyltetrahydropteroyltri L glutamate C25H36N8O12 ⇌ Tetrahydropteroyltri L glutamate C24H34N8O12 + L-Methionine | cytosol | - | k141_34_6 | -
AHSERL2: O acetylhomoserine  thiol  lyase | O Acetyl L homoserine + Hydrogen sulfide → Acetate + H+ + L-Homocysteine | cytosol | 2.5.1.49 | k141_33_188 or k141_33_259 or k141_33_71 | -
HCYSMT: Homocysteine S-methyltransferase | S-Adenosyl-L-methionine + L-Homocysteine → S-Adenosyl-L-homocysteine + H+ + L-Methionine | cytosol | 2.1.1.10 | k141_34_289 | -
HCYSMT2: Homocysteine Methyltransferase | L-Homocysteine + S-Methyl-L-methionine → H+ + 2 L-Methionine | cytosol | 2.1.1.10 | - | -
METS: Methionine synthase | 5-Methyltetrahydrofolate + L-Homocysteine → H+ + L-Methionine + 5,6,7,8-Tetrahydrofolate | cytosol | 2.1.1.13 | k141_37_123 | -
MHPGLUT: 5 methyltetrahydropteroyltriglutamate homocysteine S methyltransferase | L-Homocysteine + 5 Methyltetrahydropteroyltri L glutamate C25H36N8O12 → Tetrahydropteroyltri L glutamate C24H34N8O12 + L-Methionine | cytosol | 2.1.1.14 | k141_37_123 | -
SHSL2: O succinylhomoserine lyase  H2S | Hydrogen sulfide + O-Succinyl-L-homoserine ⇌ L-Homocysteine + Succinate + H+ | cytosol | 2.5.1.-, 2.5.1.48 | k141_33_171 or k141_33_71 | -
SHSL2r: O-succinylhomoserine lyase (H2S) | Hydrogen sulfide + O-Succinyl-L-homoserine ⇌ H+ + L-Homocysteine + Succinate | cytosol | 2.5.1.-, 2.5.1.48 | k141_33_188 or k141_33_71 | -
METSOXR1: L-methionine-S-oxide reductase | L-Methionine Sulfoxide + Reduced thioredoxin → H2O + L-Methionine + Oxidized thioredoxin | cytosol | 1.8.4.13, 1.8.4.14 | - | -
METSOXR2: L-methionine-R-sulfoxide reductase | L-methionine-R-sulfoxide + Reduced thioredoxin → H2O + L-Methionine + Oxidized thioredoxin | cytosol | 1.8.4.14 | - | -
CYSTL: Cystathionine b-lyase | L-Cystathionine + H2O → L-Homocysteine + Ammonium + Pyruvate | cytosol | 4.4.1.8 | k141_33_171 or k141_33_188 or k141_33_20 | -
SHSL1: O-succinylhomoserine lyase (L-cysteine) | L-Cysteine + O-Succinyl-L-homoserine → L-Cystathionine + H+ + Succinate | cytosol | 2.5.1.48 | k141_33_171 or k141_33_188 or k141_33_259 or k141_33_71 | -
HSERTA: Homoserine O trans acetylase | Acetyl-CoA + L-Homoserine → O Acetyl L homoserine + CoA | cytosol | 2.3.1.31 | k141_22_46 or k141_33_71 | -
HSST: Homoserine O-succinyltransferase | L-Homoserine + Succinyl-CoA → CoA + O-Succinyl-L-homoserine | cytosol | 2.3.1.46 | k141_22_46 | -
SHSL4r: O succinylhomoserine lyase  elimination   reversible | H2O + O-Succinyl-L-homoserine → 2-Oxobutanoate + H+ + Ammonium + Succinate | cytosol | 2.5.1.48, 4.2.99.9 | k141_33_171 or k141_33_188 | -